One subsystem of AGORA2 Enterococcus faecalis B2391, a genome-scale metabolic model of Enterococcus faecalis B2391, version 2.01: 109 reactions and 6 genes.

1. 2-methylpropionyl-ACPmalonyl-[acyl-carrier-protein] C-acyltransferase (decarboxylating), EC 2.3.1.41
   2-methylpropionyl-ACP,isobutyryl-ACP + H+ + Malonyl-[acyl-carrier protein] -> 4-methyl-3-oxo-pentanoyl-ACP + acyl carrier protein + CO2  (cytosol)
   Genes: S9U_RS17580 and (S9U_RS17555 or S9U_RS05460)

2. 4-methyl-3-oxo-pentanoyl-ACPNADP+ oxidoreductase, EC 1.1.1.100
   4-methyl-3-oxo-pentanoyl-ACP + H+ + NADPH <-> 4-methyl-3-hydroxy-pentanoyl-ACP + NADP+  (cytosol)
   Genes: S9U_RS17560

3. 3-methylbutanoyl-ACPmalonyl-[acyl-carrier-protein] C-acyltransferase (decarboxylating), EC 2.3.1.41
   3-methylbutanoyl-ACP,isovaleryl-ACP + H+ + Malonyl-[acyl-carrier protein] -> 5-methyl-3-oxo-hexanoyl-ACP + acyl carrier protein + CO2  (cytosol)
   Genes: S9U_RS17580 and (S9U_RS05460 or S9U_RS17555)

4. 5-methyl-3-oxo-hexanoyl-ACPNADP+ oxidoreductase, EC 1.1.1.100
   5-methyl-3-oxo-hexanoyl-ACP + H+ + NADPH <-> 5-methyl-3-hydroxy-hexanoyl-ACP + NADP+  (cytosol)
   Genes: S9U_RS17560

5. 5-methyl-3-hydroxy-hexanoyl-ACP hydro-lyase, EC 4.2.1.59
   5-methyl-3-hydroxy-hexanoyl-ACP -> 5-methyl-trans-hex-2-enoyl-ACP + H2O  (cytosol)

6. 5-methyl-trans-hex-2-enoyl-ACPNAD+ oxidoreductase (A-specific), EC 1.3.1.9
   5-methyl-trans-hex-2-enoyl-ACP + H+ + NADH -> 5-methyl-hexanoyl-ACP + NAD+  (cytosol)
   Genes: S9U_RS05455

7. 5-methyl-hexanoyl-ACPmalonyl-[acyl-carrier-protein] C-acyltransferase (decarboxylating), EC 2.3.1.41
   5-methyl-hexanoyl-ACP + H+ + Malonyl-[acyl-carrier protein] -> 7-methyl-3-oxo-octanoyl-ACP + acyl carrier protein + CO2  (cytosol)
   Genes: S9U_RS17580 and (S9U_RS05460 or S9U_RS17555)

8. 7-methyl-3-oxo-octanoyl-ACPNADP+ oxidoreductase, EC 1.1.1.100
   7-methyl-3-oxo-octanoyl-ACP + H+ + NADPH <-> 7-methyl-3-hydroxy-octanoyl-ACP + NADP+  (cytosol)
   Genes: S9U_RS17560

9. 7-methyl-3-hydroxy-octanoyl-ACP hydro-lyase, EC 4.2.1.59
   7-methyl-3-hydroxy-octanoyl-ACP -> 7-methyl-trans-oct-2-enoyl-ACP + H2O  (cytosol)

10. 7-methyl-trans-oct-2-enoyl-ACPNAD+ oxidoreductase (A-specific), EC 1.3.1.9
   7-methyl-trans-oct-2-enoyl-ACP + H+ + NADH -> 7-methyl-octanoyl-ACP + NAD+  (cytosol)
   Genes: S9U_RS05455

11. 7-methyl-octanoyl-ACPmalonyl-[acyl-carrier-protein] C-acyltransferase (decarboxylating), EC 2.3.1.41
   7-methyl-octanoyl-ACP + H+ + Malonyl-[acyl-carrier protein] -> 9-methyl-3-oxo-decanoyl-ACP + acyl carrier protein + CO2  (cytosol)
   Genes: (S9U_RS17555 or S9U_RS05460) and S9U_RS17580

12. 9-methyl-3-oxo-decanoyl-ACPNADP+ oxidoreductase, EC 1.1.1.100
   9-methyl-3-oxo-decanoyl-ACP + H+ + NADPH <-> 9-methyl-3-hydroxy-decanoyl-ACP + NADP+  (cytosol)
   Genes: S9U_RS17560

13. 9-methyl-3-hydroxy-decanoyl-ACP hydro-lyase, EC 4.2.1.59
   9-methyl-3-hydroxy-decanoyl-ACP -> 9-methyl-trans-dec-2-enoyl-ACP + H2O  (cytosol)

14. 9-methyl-trans-dec-2-enoyl-ACPNAD+ oxidoreductase (A-specific), EC 1.3.1.9
   9-methyl-trans-dec-2-enoyl-ACP + H+ + NADH -> 9-methyl-decanoyl-ACP + NAD+  (cytosol)
   Genes: S9U_RS05455

15. 9-methyl-decanoyl-ACPmalonyl-[acyl-carrier-protein] C-acyltransferase (decarboxylating), EC 2.3.1.41
   9-methyl-decanoyl-ACP + H+ + Malonyl-[acyl-carrier protein] -> 11-methyl-3-oxo-dodecanoyl-ACP + acyl carrier protein + CO2  (cytosol)
   Genes: (S9U_RS17555 or S9U_RS05460) and S9U_RS17580

16. 11-methyl-3-oxo-dodecanoyl-ACPNADP+ oxidoreductase, EC 1.1.1.100
   11-methyl-3-oxo-dodecanoyl-ACP + H+ + NADPH <-> 11-methyl-3-hydroxy-dodecanoyl-ACP + NADP+  (cytosol)
   Genes: S9U_RS17560

17. 11-methyl-3-hydroxy-dodecanoyl-ACP hydro-lyase, EC 4.2.1.59
   11-methyl-3-hydroxy-dodecanoyl-ACP -> 11-methyl-trans-dodec-2-enoyl-ACP + H2O  (cytosol)

18. 11-methyl-trans-dodec-2-enoyl-ACPNAD+ oxidoreductase (A-specific), EC 1.3.1.9
   11-methyl-trans-dodec-2-enoyl-ACP + H+ + NADH -> 11-methyl-dodecanoyl-ACP + NAD+  (cytosol)
   Genes: S9U_RS05455

19. 11-methyl-dodecanoyl-ACPmalonyl-[acyl-carrier-protein] C-acyltransferase (decarboxylating), EC 2.3.1.41
   11-methyl-dodecanoyl-ACP + H+ + Malonyl-[acyl-carrier protein] -> 13-methyl-3-oxo-tetra-decanoyl-ACP + acyl carrier protein + CO2  (cytosol)
   Genes: S9U_RS17580 and (S9U_RS17555 or S9U_RS05460)

20. 13-methyl-3-oxo-tetra-decanoyl-ACPNADP+ oxidoreductase, EC 1.1.1.100
   13-methyl-3-oxo-tetra-decanoyl-ACP + H+ + NADPH <-> 13-methyl-3-hydroxy-tetra-decanoyl-ACP + NADP+  (cytosol)
   Genes: S9U_RS17560

21. 13-methyl-3-hydroxy-tetra-decanoyl-ACP hydro-lyase, EC 4.2.1.59
   13-methyl-3-hydroxy-tetra-decanoyl-ACP -> 13-methyl-trans-tetra-dec-2-enoyl-ACP + H2O  (cytosol)

22. 13-methyl-trans-tetra-dec-2-enoyl-ACPNAD+ oxidoreductase (A-specific), EC 1.3.1.9
   13-methyl-trans-tetra-dec-2-enoyl-ACP + H+ + NADH -> 13-methyl-tetra-decanoyl-ACP + NAD+  (cytosol)
   Genes: S9U_RS05455

23. 13-methyl-tetra-decanoyl-ACPmalonyl-[acyl-carrier-protein] C-acyltransferase (decarboxylating), EC 2.3.1.41
   13-methyl-tetra-decanoyl-ACP + H+ + Malonyl-[acyl-carrier protein] -> 15-methyl-3-oxo-hexa-decanoyl-ACP + acyl carrier protein + CO2  (cytosol)
   Genes: (S9U_RS05460 or S9U_RS17555) and S9U_RS17580

24. 15-methyl-3-oxo-hexa-decanoyl-ACPNADP+ oxidoreductase, EC 1.1.1.100
   15-methyl-3-oxo-hexa-decanoyl-ACP + H+ + NADPH <-> 15-methyl-3-hydroxy-hexa-decanoyl-ACP + NADP+  (cytosol)
   Genes: S9U_RS17560

25. 15-methyl-3-hydroxy-hexa-decanoyl-ACP hydro-lyase, EC 4.2.1.59
   15-methyl-3-hydroxy-hexa-decanoyl-ACP -> 15-methyl-trans-hexa-dec-2-enoyl-ACP + H2O  (cytosol)

26. 15-methyl-trans-hexa-dec-2-enoyl-ACPNAD+ oxidoreductase (A-specific), EC 1.3.1.9
   15-methyl-trans-hexa-dec-2-enoyl-ACP + H+ + NADH -> 15-methyl-hexa-decanoyl-ACP + NAD+  (cytosol)
   Genes: S9U_RS05455

27. 4-methyl-3-oxo-hexanoyl-ACPmalonyl-[acyl-carrier-protein] C-acyltransferase (decarboxylating), EC 2.3.1.41
   2-methylbutanoyl-ACP,2-methylbutyryl-ACP + H+ + Malonyl-[acyl-carrier protein] -> 4-methyl-3-oxo-hexanoyl-ACP + acyl carrier protein + CO2  (cytosol)
   Genes: (S9U_RS17555 or S9U_RS05460) and S9U_RS17580

28. 4-methyl-3-oxo-hexanoyl-ACPNADP+ oxidoreductase, EC 1.1.1.100
   4-methyl-3-oxo-hexanoyl-ACP + H+ + NADPH <-> 4-methyl-3-hydroxy-hexanoyl-ACP + NADP+  (cytosol)
   Genes: S9U_RS17560

29. 4-methyl-3-hydroxy-hexanoyl-ACP hydro-lyase, EC 4.2.1.59
   4-methyl-3-hydroxy-hexanoyl-ACP -> 4-methyl-trans-hex-2-enoyl-ACP + H2O  (cytosol)

30. 4-methyl-trans-hex-2-enoyl-ACPNAD+ oxidoreductase (A-specific), EC 1.3.1.9
   4-methyl-trans-hex-2-enoyl-ACP + H+ + NADH -> 4-methyl-hexanoyl-ACP + NAD+  (cytosol)
   Genes: S9U_RS05455

31. 4-methyl-hexanoyl-ACPmalonyl-[acyl-carrier-protein] C-acyltransferase (decarboxylating), EC 2.3.1.41
   4-methyl-hexanoyl-ACP + H+ + Malonyl-[acyl-carrier protein] -> 6-methyl-3-oxo-octanoyl-ACP + acyl carrier protein + CO2  (cytosol)
   Genes: (S9U_RS05460 or S9U_RS17555) and S9U_RS17580

32. 6-methyl-3-oxo-octanoyl-ACPNADP+ oxidoreductase, EC 1.1.1.100
   6-methyl-3-oxo-octanoyl-ACP + H+ + NADPH <-> 6-methyl-3-hydroxy-octanoyl-ACP + NADP+  (cytosol)
   Genes: S9U_RS17560

33. 6-methyl-3-hydroxy-octanoyl-ACP hydro-lyase, EC 4.2.1.59
   6-methyl-3-hydroxy-octanoyl-ACP -> 6-methyl-trans-oct-2-enoyl-ACP + H2O  (cytosol)

34. 6-methyl-trans-oct-2-enoyl-ACPNAD+ oxidoreductase (A-specific), EC 1.3.1.9
   6-methyl-trans-oct-2-enoyl-ACP + H+ + NADH -> 6-methyl-octanoyl-ACP + NAD+  (cytosol)
   Genes: S9U_RS05455

35. 6-methyl-octanoyl-ACPmalonyl-[acyl-carrier-protein] C-acyltransferase (decarboxylating), EC 2.3.1.41
   6-methyl-octanoyl-ACP + H+ + Malonyl-[acyl-carrier protein] -> 8-methyl-3-oxo-decanoyl-ACP + acyl carrier protein + CO2  (cytosol)
   Genes: (S9U_RS05460 or S9U_RS17555) and S9U_RS17580

36. 8-methyl-3-oxo-decanoyl-ACPNADP+ oxidoreductase, EC 1.1.1.100
   8-methyl-3-oxo-decanoyl-ACP + H+ + NADPH <-> 8-methyl-3-hydroxy-decanoyl-ACP + NADP+  (cytosol)
   Genes: S9U_RS17560

37. 8-methyl-3-hydroxy-decanoyl-ACP hydro-lyase, EC 4.2.1.59
   8-methyl-3-hydroxy-decanoyl-ACP -> 8-methyl-trans-dec-2-enoyl-ACP + H2O  (cytosol)

38. 8-methyl-trans-dec-2-enoyl-ACPNAD+ oxidoreductase (A-specific), EC 1.3.1.9
   8-methyl-trans-dec-2-enoyl-ACP + H+ + NADH -> 8-methyl-decanoyl-ACP + NAD+  (cytosol)
   Genes: S9U_RS05455

39. 8-methyl-decanoyl-ACPmalonyl-[acyl-carrier-protein] C-acyltransferase (decarboxylating), EC 2.3.1.41
   8-methyl-decanoyl-ACP + H+ + Malonyl-[acyl-carrier protein] -> 10-methyl-3-oxo-dodecanoyl-ACP + acyl carrier protein + CO2  (cytosol)
   Genes: (S9U_RS17555 or S9U_RS05460) and S9U_RS17580

40. 10-methyl-3-oxo-dodecanoyl-ACPNADP+ oxidoreductase, EC 1.1.1.100
   10-methyl-3-oxo-dodecanoyl-ACP + H+ + NADPH <-> 10-methyl-3-hydroxy-dodecanoyl-ACP + NADP+  (cytosol)
   Genes: S9U_RS17560

41. 10-methyl-3-hydroxy-dodecanoyl-ACP hydro-lyase, EC 4.2.1.59
   10-methyl-3-hydroxy-dodecanoyl-ACP -> 10-methyl-trans-dodec-2-enoyl-ACP + H2O  (cytosol)

42. 10-methyl-trans-dodec-2-enoyl-ACPNAD+ oxidoreductase (A-specific), EC 1.3.1.9
   10-methyl-trans-dodec-2-enoyl-ACP + H+ + NADH -> 10-methyl-dodecanoyl-ACP + NAD+  (cytosol)
   Genes: S9U_RS05455

43. 10-methyl-dodecanoyl-ACPmalonyl-[acyl-carrier-protein] C-acyltransferase (decarboxylating), EC 2.3.1.41
   10-methyl-dodecanoyl-ACP + H+ + Malonyl-[acyl-carrier protein] -> 12-methyl-3-oxo-tetra-decanoyl-ACP + acyl carrier protein + CO2  (cytosol)
   Genes: S9U_RS17580 and (S9U_RS05460 or S9U_RS17555)

44. 12-methyl-3-oxo-tetra-decanoyl-ACPNADP+ oxidoreductase, EC 1.1.1.100
   12-methyl-3-oxo-tetra-decanoyl-ACP + H+ + NADPH <-> 12-methyl-3-hydroxy-tetra-decanoyl-ACP + NADP+  (cytosol)
   Genes: S9U_RS17560

45. 12-methyl-3-hydroxy-tetra-decanoyl-ACP hydro-lyase, EC 4.2.1.59
   12-methyl-3-hydroxy-tetra-decanoyl-ACP -> 12-methyl-trans-tetra-dec-2-enoyl-ACP + H2O  (cytosol)

46. 12-methyl-trans-tetra-dec-2-enoyl-ACPNAD+ oxidoreductase (A-specific), EC 1.3.1.9
   12-methyl-trans-tetra-dec-2-enoyl-ACP + H+ + NADH -> 12-methyl-tetra-decanoyl-ACP + NAD+  (cytosol)
   Genes: S9U_RS05455

47. 12-methyl-tetra-decanoyl-ACPmalonyl-[acyl-carrier-protein] C-acyltransferase (decarboxylating), EC 2.3.1.41
   12-methyl-tetra-decanoyl-ACP + H+ + Malonyl-[acyl-carrier protein] -> 14-methyl-3-oxo-hexa-decanoyl-ACP + acyl carrier protein + CO2  (cytosol)
   Genes: (S9U_RS17555 or S9U_RS05460) and S9U_RS17580

48. 14-methyl-3-oxo-hexa-decanoyl-ACPNADP+ oxidoreductase, EC 1.1.1.100
   14-methyl-3-oxo-hexa-decanoyl-ACP + H+ + NADPH <-> 14-methyl-3-hydroxy-hexa-decanoyl-ACP + NADP+  (cytosol)
   Genes: S9U_RS17560

49. 14-methyl-3-hydroxy-hexa-decanoyl-ACP hydro-lyase, EC 4.2.1.59
   14-methyl-3-hydroxy-hexa-decanoyl-ACP -> 14-methyl-trans-hexa-dec-2-enoyl-ACP + H2O  (cytosol)

50. 14-methyl-trans-hexa-dec-2-enoyl-ACPNAD+ oxidoreductase (A-specific), EC 1.3.1.9
   14-methyl-trans-hexa-dec-2-enoyl-ACP + H+ + NADH -> 14-methyl-hexa-decanoyl-ACP + NAD+  (cytosol)
   Genes: S9U_RS05455

51. 10-methyl-trans-undec-2-enoyl-ACPNAD+ oxidoreductase (A-specific), EC 1.3.1.9
   10-methyl-trans-undec-2-enoyl-ACP + H+ + NADH -> 10-methyl-undecanoyl-ACP + NAD+  (cytosol)
   Genes: S9U_RS05455

52. 10-methyl-undecanoyl-ACPmalonyl-[acyl-carrier-protein] C-acyltransferase (decarboxylating), EC 2.3.1.41
   10-methyl-undecanoyl-ACP + H+ + Malonyl-[acyl-carrier protein] -> 12-methyl-3-oxo-tridecanoyl-ACP + acyl carrier protein + CO2  (cytosol)
   Genes: (S9U_RS05460 or S9U_RS17555) and S9U_RS17580

53. 12-methyl-3-oxo-tridecanoyl-ACPNADP+ oxidoreductase, EC 1.1.1.100
   12-methyl-3-oxo-tridecanoyl-ACP + H+ + NADPH <-> 12-methyl-3-hydroxy-tridecanoyl-ACP + NADP+  (cytosol)
   Genes: S9U_RS17560

54. 12-methyl-trans-tridec-2-enoyl-ACPNAD+ oxidoreductase (A-specific), EC 1.3.1.9
   12-methyl-trans-tridec-2-enoyl-ACP + H+ + NADH -> 12-methyl-tridecanoyl-ACP + NAD+  (cytosol)
   Genes: S9U_RS05455

55. 12-methyl-tridecanoyl-ACPmalonyl-[acyl-carrier-protein] C-acyltransferase (decarboxylating), EC 2.3.1.41
   12-methyl-tridecanoyl-ACP + H+ + Malonyl-[acyl-carrier protein] -> 14-methyl-3-oxo-pentadecanoyl-ACP + acyl carrier protein + CO2  (cytosol)
   Genes: S9U_RS17580 and (S9U_RS05460 or S9U_RS17555)

56. 14-methyl-3-oxo-pentadecanoyl-ACPNADP+ oxidoreductase, EC 1.1.1.100
   14-methyl-3-oxo-pentadecanoyl-ACP + H+ + NADPH <-> 14-methyl-3-hydroxy-pentadecanoyl-ACP + NADP+  (cytosol)
   Genes: S9U_RS17560

57. 14-methyl-trans-pentadec-2-enoyl-ACPNAD+ oxidoreductase (A-specific), EC 1.3.1.9
   14-methyl-trans-pentadec-2-enoyl-ACP + H+ + NADH -> 14-methyl-pentadecanoyl-ACP + NAD+  (cytosol)
   Genes: S9U_RS05455

58. 4-methyl-trans-pent-2-enoyl-ACPNAD+ oxidoreductase (A-specific), EC 1.3.1.9
   4-methyl-trans-pent-2-enoyl-ACP + H+ + NADH -> 4-methyl-pentanoyl-ACP + NAD+  (cytosol)
   Genes: S9U_RS05455

59. 4-methyl-pentanoyl-ACPmalonyl-[acyl-carrier-protein] C-acyltransferase (decarboxylating), EC 2.3.1.41
   4-methyl-pentanoyl-ACP + H+ + Malonyl-[acyl-carrier protein] -> 6-methyl-3-oxo-heptanoyl-ACP + acyl carrier protein + CO2  (cytosol)
   Genes: (S9U_RS17555 or S9U_RS05460) and S9U_RS17580

60. 6-methyl-3-oxo-heptanoyl-ACPNADP+ oxidoreductase, EC 1.1.1.100
   6-methyl-3-oxo-heptanoyl-ACP + H+ + NADPH <-> 6-methyl-3-hydroxy-heptanoyl-ACP + NADP+  (cytosol)
   Genes: S9U_RS17560

61. 6-methyl-trans-hept-2-enoyl-ACPNAD+ oxidoreductase (A-specific), EC 1.3.1.9
   6-methyl-trans-hept-2-enoyl-ACP + H+ + NADH -> 6-methyl-heptanoyl-ACP + NAD+  (cytosol)
   Genes: S9U_RS05455

62. 6-methyl-heptanoyl-ACPmalonyl-[acyl-carrier-protein] C-acyltransferase (decarboxylating), EC 2.3.1.41
   6-methyl-heptanoyl-ACP + H+ + Malonyl-[acyl-carrier protein] -> 8-methyl-3-oxo-nonanoyl-ACP + acyl carrier protein + CO2  (cytosol)
   Genes: S9U_RS17580 and (S9U_RS05460 or S9U_RS17555)

63. 8-methyl-3-oxo-nonanoyl-ACPNADP+ oxidoreductase, EC 1.1.1.100
   8-methyl-3-oxo-nonanoyl-ACP + H+ + NADPH <-> 8-methyl-3-hydroxy-nonanoyl-ACP + NADP+  (cytosol)
   Genes: S9U_RS17560

64. 8-methyl-trans-non-2-enoyl-ACPNAD+ oxidoreductase (A-specific), EC 1.3.1.9
   8-methyl-trans-non-2-enoyl-ACP + H+ + NADH -> 8-methyl-nonanoyl-ACP + NAD+  (cytosol)
   Genes: S9U_RS05455

65. 8-methyl-nonanoyl-ACPmalonyl-[acyl-carrier-protein] C-acyltransferase (decarboxylating), EC 2.3.1.41
   8-methyl-nonanoyl-ACP + H+ + Malonyl-[acyl-carrier protein] -> 10-methyl-3-oxo-undecanoyl-ACP + acyl carrier protein + CO2  (cytosol)
   Genes: (S9U_RS05460 or S9U_RS17555) and S9U_RS17580

66. 10-methyl-3-oxo-undecanoyl-ACPNADP+ oxidoreductase, EC 1.1.1.100
   10-methyl-3-oxo-undecanoyl-ACP + H+ + NADPH <-> 10-methyl-3-hydroxy-undecanoyl-ACP + NADP+  (cytosol)
   Genes: S9U_RS17560

67. Fatty-Acid- Coenzyme A Ligase (Tetradecanoate), EC 6.2.1.3
   ATP + CoA + tetradecanoate (n-C14:0) -> AMP + Diphosphate + Tetradecanoyl-CoA (n-C14:0CoA)  (cytosol)
   Genes: S9U_RS06270

68. C160 Fatty Acid Activation, EC 6.2.1.3
   ATP + CoA + Hexadecanoate (n-C16:0) -> AMP + Palmitoyl-CoA (n-C16:0CoA) + Diphosphate  (cytosol)
   Genes: S9U_RS06270

69. Fatty-Acid- Coenzyme A Ligase (Hexadecenoate)
   ATP + CoA + Hexadecenoate (n-C16:1) <-> AMP + Hexadecenoyl-CoA (n-C16:1CoA) + Diphosphate  (cytosol)
   Genes: S9U_RS06270

70. C180 Fatty Acid Activation, EC 6.2.1.3
   ATP + CoA + octadecanoate (n-C18:0) -> AMP + Diphosphate + Stearoyl-CoA (n-C18:0CoA)  (cytosol)
   Genes: S9U_RS06270

71. C181 Fatty Acid Activation, EC 6.2.1.3
   ATP + CoA + octadecenoate (n-C18:1) -> AMP + Octadecenoyl-CoA (n-C18:1CoA) + Diphosphate  (cytosol)
   Genes: S9U_RS06270

72. fatty-acid--CoA ligase (ANTEISO15), EC 6.2.1.3
   ATP + CoA + Fatty acid (Anteiso-C15:0) <-> fa4coa,Anteiso-C15:0 CoA Anteisopentadecanoyl-CoA + AMP + Diphosphate  (cytosol)
   Genes: S9U_RS06270

73. fatty-acid--CoA ligase (ANTEISO17), EC 6.2.1.3
   ATP + CoA + Fatty acid (Anteiso-C17:0) <-> fa12coa,Anteiso-C17:0 CoA Anteisoheptadecanoyl-CoA + AMP + Diphosphate  (cytosol)
   Genes: S9U_RS06270

74. fatty-acid--CoA ligase (ISO14), EC 6.2.1.3
   ATP + CoA + Fatty acid (Iso-C14:0) <-> AMP + fa1coa,Iso-C14:0 CoA Isotetradecanoyl-CoA + Diphosphate  (cytosol)
   Genes: S9U_RS06270

75. fatty-acid--CoA ligase (ISO15), EC 6.2.1.3
   ATP + CoA + Fatty acid (Iso-C15:0) <-> AMP + fa3coa,Iso-C15:0 CoA Isopentadecanoyl-CoA + Diphosphate  (cytosol)
   Genes: S9U_RS06270

76. fatty-acid--CoA ligase (ISO16), EC 6.2.1.3
   ATP + CoA + Fatty acid (iso-C16:0) <-> AMP + fa6coa,Iso-C16:0 CoA Isohexadecanoyl-CoA + Diphosphate  (cytosol)
   Genes: S9U_RS06270

77. fatty-acid--CoA ligase (ISO17), EC 6.2.1.3
   ATP + CoA + Fatty acid (Iso-C17:0) <-> AMP + fa11coa, Iso-C17:0 CoA Isoheptadecanoyl-CoA + Diphosphate  (cytosol)
   Genes: S9U_RS06270

78. beta-ketoacyl-ACP synthase, EC 2.3.1.41
   Acetyl-ACP + H+ + Malonyl-[acyl-carrier protein] -> acyl carrier protein + Acetoacetyl-ACP + CO2  (cytosol)
   Genes: S9U_RS17580 and (S9U_RS17555 or S9U_RS05460)

79. 3-oxoacyl-[acyl-carrier-protein] reductase (n-C4:0), EC 1.1.1.100
   Acetoacetyl-ACP + H+ + NADPH <-> (3R)-3-Hydroxyacyl-[acyl-carrier protein] + NADP+  (cytosol)
   Genes: S9U_RS17560

80. 3-hydroxyacyl-[acyl-carrier-protein] dehydratase (n-C4:0), EC 4.2.1.59
   (3R)-3-Hydroxyacyl-[acyl-carrier protein] -> But-2-enoyl-[acyl-carrier protein] + H2O  (cytosol)

81. enoyl-[acyl-carrier-protein] reductase (NADH) (n-C4:0), EC 1.3.1.9
   But-2-enoyl-[acyl-carrier protein] + H+ + NADH -> Butyryl-ACP (n-C4:0ACP) + NAD+  (cytosol)
   Genes: S9U_RS05455

82. 3-oxoacyl-[acyl-carrier-protein] synthase (n-C6:0), EC 2.3.1.41
   Butyryl-ACP (n-C4:0ACP) + H+ + Malonyl-[acyl-carrier protein] -> 3-Oxohexanoyl-[acyl-carrier protein] + acyl carrier protein + CO2  (cytosol)
   Genes: S9U_RS17580 and (S9U_RS17555 or S9U_RS05460)

83. 3-oxoacyl-[acyl-carrier-protein] reductase (n-C6:0), EC 1.1.1.100
   3-Oxohexanoyl-[acyl-carrier protein] + H+ + NADPH <-> (R)-3-Hydroxyhexanoyl-[acyl-carrier protein] + NADP+  (cytosol)
   Genes: S9U_RS17560

84. 3-hydroxyacyl-[acyl-carrier-protein] dehydratase (n-C6:0), EC 4.2.1.59
   (R)-3-Hydroxyhexanoyl-[acyl-carrier protein] -> H2O + trans-Hex-2-enoyl-[acyl-carrier protein]  (cytosol)

85. enoyl-[acyl-carrier-protein] reductase (NADH) (n-C6:0), EC 1.3.1.9
   H+ + NADH + trans-Hex-2-enoyl-[acyl-carrier protein] -> Hexanoyl-ACP (n-C6:0ACP) + NAD+  (cytosol)
   Genes: S9U_RS05455

86. 3-oxoacyl-[acyl-carrier-protein] synthase (n-C8:0), EC 2.3.1.41
   H+ + Hexanoyl-ACP (n-C6:0ACP) + Malonyl-[acyl-carrier protein] -> 3-Oxooctanoyl-[acyl-carrier protein] + acyl carrier protein + CO2  (cytosol)
   Genes: (S9U_RS17555 or S9U_RS05460) and S9U_RS17580

87. 3-oxoacyl-[acyl-carrier-protein] reductase (n-C8:0), EC 1.1.1.100
   3-Oxooctanoyl-[acyl-carrier protein] + H+ + NADPH <-> (R)-3-Hydroxyoctanoyl-[acyl-carrier protein] + NADP+  (cytosol)
   Genes: S9U_RS17560

88. 3-hydroxyacyl-[acyl-carrier-protein] dehydratase (n-C8:0), EC 4.2.1.59
   (R)-3-Hydroxyoctanoyl-[acyl-carrier protein] -> H2O + trans-Oct-2-enoyl-[acyl-carrier protein]  (cytosol)

89. enoyl-[acyl-carrier-protein] reductase (NADH) (n-C8:0), EC 1.3.1.9
   H+ + NADH + trans-Oct-2-enoyl-[acyl-carrier protein] -> NAD+ + Octanoyl-ACP (n-C8:0ACP)  (cytosol)
   Genes: S9U_RS05455

90. 3-oxoacyl-[acyl-carrier-protein] synthase (n-C10:0), EC 2.3.1.41
   H+ + Malonyl-[acyl-carrier protein] + Octanoyl-ACP (n-C8:0ACP) -> 3-Oxodecanoyl-[acyl-carrier protein] + acyl carrier protein + CO2  (cytosol)
   Genes: (S9U_RS17555 or S9U_RS05460) and S9U_RS17580

91. 3-oxoacyl-[acyl-carrier-protein] reductase (n-C10:0), EC 1.1.1.100
   3-Oxodecanoyl-[acyl-carrier protein] + H+ + NADPH <-> (R)-3-Hydroxydecanoyl-[acyl-carrier protein] + NADP+  (cytosol)
   Genes: S9U_RS17560

92. 3-hydroxyacyl-[acyl-carrier-protein] dehydratase (n-C10:0), EC 4.2.1.59
   (R)-3-Hydroxydecanoyl-[acyl-carrier protein] -> H2O + trans-Dec-2-enoyl-[acyl-carrier protein]  (cytosol)

93. enoyl-[acyl-carrier-protein] reductase (NADH) (n-C10:0), EC 1.3.1.9
   H+ + NADH + trans-Dec-2-enoyl-[acyl-carrier protein] -> Decanoyl-ACP (n-C10:0ACP) + NAD+  (cytosol)
   Genes: S9U_RS05455

94. 3-oxoacyl-[acyl-carrier-protein] synthase (n-C12:0), EC 2.3.1.41
   Decanoyl-ACP (n-C10:0ACP) + H+ + Malonyl-[acyl-carrier protein] -> 3-Oxododecanoyl-[acyl-carrier protein] + acyl carrier protein + CO2  (cytosol)
   Genes: S9U_RS17580 and (S9U_RS17555 or S9U_RS05460)

95. 3-oxoacyl-[acyl-carrier-protein] reductase (n-C12:0), EC 1.1.1.100
   3-Oxododecanoyl-[acyl-carrier protein] + H+ + NADPH <-> (R)-3-Hydroxydodecanoyl-[acyl-carrier protein] + NADP+  (cytosol)
   Genes: S9U_RS17560

96. 3-hydroxyacyl-[acyl-carrier-protein] dehydratase (n-C12:0), EC 4.2.1.59
   (R)-3-Hydroxydodecanoyl-[acyl-carrier protein] -> H2O + trans-Dodec-2-enoyl-[acyl-carrier protein]  (cytosol)

97. enoyl-[acyl-carrier-protein] reductase (NADH) (n-C12:0), EC 1.3.1.9
   H+ + NADH + trans-Dodec-2-enoyl-[acyl-carrier protein] -> Dodecanoyl-ACP (n-C12:0ACP) + NAD+  (cytosol)
   Genes: S9U_RS05455

98. 3-oxoacyl-[acyl-carrier-protein] synthase (n-C14:0), EC 2.3.1.41
   Dodecanoyl-ACP (n-C12:0ACP) + H+ + Malonyl-[acyl-carrier protein] -> 3-Oxotetradecanoyl-[acyl-carrier protein] + acyl carrier protein + CO2  (cytosol)
   Genes: S9U_RS17580 and (S9U_RS05460 or S9U_RS17555)

99. 3-oxoacyl-[acyl-carrier-protein] reductase (n-C14:0), EC 1.1.1.100
   3-Oxotetradecanoyl-[acyl-carrier protein] + H+ + NADPH <-> (R)-3-Hydroxytetradecanoyl-[acyl-carrier protein] + NADP+  (cytosol)
   Genes: S9U_RS17560

100. 3-hydroxyacyl-[acyl-carrier-protein] dehydratase (n-C14:0), EC 4.2.1.59
   (R)-3-Hydroxytetradecanoyl-[acyl-carrier protein] -> H2O + trans-Tetradec-2-enoyl-[acyl-carrier protein]  (cytosol)

101. enoyl-[acyl-carrier-protein] reductase (NADH) (n-C14:0), EC 1.3.1.9
   H+ + NADH + trans-Tetradec-2-enoyl-[acyl-carrier protein] -> Myristoyl-ACP (n-C14:0ACP) + NAD+  (cytosol)
   Genes: S9U_RS05455

102. 3-oxoacyl-[acyl-carrier-protein] synthase (n-C16:0), EC 2.3.1.41
   H+ + Malonyl-[acyl-carrier protein] + Myristoyl-ACP (n-C14:0ACP) -> 3-Oxohexadecanoyl-[acyl-carrier protein] + acyl carrier protein + CO2  (cytosol)
   Genes: (S9U_RS05460 or S9U_RS17555) and S9U_RS17580

103. 3-oxoacyl-[acyl-carrier-protein] reductase (n-C16:0), EC 1.1.1.100
   3-Oxohexadecanoyl-[acyl-carrier protein] + H+ + NADPH <-> R-3-hydroxypalmitoyl-[acyl-carrier protein] + NADP+  (cytosol)
   Genes: S9U_RS17560

104. 3-hydroxyacyl-[acyl-carrier-protein] dehydratase (n-C16:0), EC 4.2.1.59
   R-3-hydroxypalmitoyl-[acyl-carrier protein] -> H2O + trans-Hexadec-2-enoyl-[acyl-carrier protein]  (cytosol)

105. enoyl-[acyl-carrier-protein] reductase (NADH) (n-C16:0), EC 1.3.1.9
   H+ + NADH + trans-Hexadec-2-enoyl-[acyl-carrier protein] -> NAD+ + Palmitoyl-ACP (n-C16:0ACP)  (cytosol)
   Genes: S9U_RS05455

106. 3-oxoacyl-[acyl-carrier-protein] synthase (n-C18:0), EC 2.3.1.41
   H+ + Malonyl-[acyl-carrier protein] + Palmitoyl-ACP (n-C16:0ACP) -> 3-Oxooctadecanoyl-[acyl-carrier protein] + acyl carrier protein + CO2  (cytosol)
   Genes: S9U_RS17580 and (S9U_RS17555 or S9U_RS05460)

107. 3-oxoacyl-[acyl-carrier-protein] reductase (n-C18:0), EC 1.1.1.100
   3-Oxooctadecanoyl-[acyl-carrier protein] + H+ + NADPH <-> (R)-3-Hydroxyoctadecanoyl-[acyl-carrier protein] + NADP+  (cytosol)
   Genes: S9U_RS17560

108. 3-hydroxyacyl-[acyl-carrier-protein] dehydratase (n-C18:0), EC 4.2.1.59
   (R)-3-Hydroxyoctadecanoyl-[acyl-carrier protein] -> H2O + trans-octadec-2-enoyl-[acyl-carrier protein]  (cytosol)

109. enoyl-[acyl-carrier-protein] reductase (NADH) (n-C18:0), EC 1.3.1.9
   H+ + NADH + trans-octadec-2-enoyl-[acyl-carrier protein] -> NAD+ + Octadecanoyl-ACP (n-C18:0ACP)  (cytosol)
   Genes: S9U_RS05455

Genes: S9U_RS17560, S9U_RS17555, S9U_RS05460, S9U_RS17580, S9U_RS05455, S9U_RS06270

Subsystem: Fatty acid synthesis